Base excision repair - Buchnera aphidicola 5A (Acyrthosiphon pisum)
KEGG pathway bap03410
Organism: Buchnera aphidicola 5A (Acyrthosiphon pisum) (Prokaryotes > Bacteria > Enterobacteria > Buchnera)
The steps and any description are KEGG's general ones. This genome's genes are matched to them by orthology.
Class: Genetic Information Processing > Replication and repair

Base excision repair (BER) is the predominant DNA damage repair pathway for the processing of small base lesions, derived from oxidation and alkylation damages. BER is normally defined as DNA repair initiated by lesion-specific DNA glycosylases and completed by either of the two sub-pathways: short-patch BER where only one nucleotide is replaced and long-patch BER where 2-13 nucleotides are replaced. Each sub-pathway of BER relies on the formation of protein complexes that assemble at the site of the DNA lesion and facilitate repair in a coordinated fashion. This process of complex formation appears to provide an increase in specificity and efficiency to the BER pathway, thereby facilitating the maintenance of genome integrity by preventing the accumulation of highly toxic repair intermediates.

Genes
* nfo (BUAP5A_135): deoxyribonuclease IV [K01151; EC 3.1.21.2]
* lig (BUAP5A_066): DNA ligase (NAD+) [K01972; EC 6.5.1.2]
* mutY (BUAP5A_545): A/G-specific adenine glycosylase [K03575; EC 3.2.2.31]
* nth (BUAP5A_117): endonuclease III [K10773; EC 3.2.2.-, 4.2.99.18]
